Vitamin B12 metabolism in Aeromonas jandaei Riv2
Subsystem of AGORA 1.03 Aeromonas jandaei Riv2, a genome-scale metabolic model of Aeromonas jandaei Riv2. It holds 15 reactions and 8 genes.

reaction | equation | compartment | EC | gene rule | PMID
adenosylcobinamide-phosphate synthase | adenosyl-cobyric acid + 1-Aminopropan-2-ol + ATP -> Adenosyl cobinamide + ADP + H+ + phosphate | cytosol | 6.3.1.10 | g.239699.CDS.2289 | -
Adenosyl cobinamide kinase | Adenosyl cobinamide + ATP -> Adenosyl cobinamide phosphate + ADP + H+ | cytosol | 2.7.1.156 | unknown gene | -
Adenosyl cobinamide phosphate guanyltransferase | Adenosyl cobinamide phosphate + GTP + H+ -> Adenosine-GDP-cobinamide + Diphosphate | cytosol | 2.7.7.62 | unknown gene | -
Adenosylcobalamin 5-phosphate synthase | Adenosine-GDP-cobinamide + N1-(alpha-D-ribosyl)-5,6-dimethylbenzimidazole -> Adenosylcobalamin + GMP + H+ | cytosol | 2.7.8.26 | unknown gene | -
Cobinamide adenyltransferase | ATP + Cobinamide + H+ <-> Adenosyl cobinamide + triphosphate(5-) | cytosol | 2.5.1.17 | unknown gene | -
adenosylcobinamide-phosphate synthase | adenosyl-cobyric acid + D-1-Aminopropan-2-ol O-phosphate + ATP -> Adenosyl cobinamide phosphate + ADP + H+ + phosphate | cytosol | 6.3.1.10 | g.239699.CDS.2289 | -
precorrin-8X methylmutase | cobalt-precorrin 8 <-> Cobyrinate | cytosol | 5.4.99.60 | g.239699.CDS.1800 | -
Oxygen Independent coproporphyrinogen-III oxidase | 2 S-Adenosyl-L-methionine + Coproporphyrinogen III -> 2 CO2 + 2 5-Deoxyadenosine + 2 L-methionine + Protoporphyrinogen IX | cytosol | 1.3.98.3, 1.3.99.22 | g.239699.CDS.2413 | -
protoporphyrinogen oxidase (anaerobic) | 3 Fumarate + Protoporphyrinogen IX -> Protoporphyrin + 3 Succinate | cytosol | 1.3.3.4 | g.239699.CDS.3473 | -
precorrin-8X methylmutase | H+ + Precorrin 8 -> Hydrogenobyrinate | cytosol | 5.4.99.61 | g.239699.CDS.1800 | -
alpha-ribazole 5-phosphate phosphatase | N1-(5-Phospho-alpha-D-ribosyl)-5,6-dimethylbenzimidazole + H2O -> phosphate + N1-(alpha-D-ribosyl)-5,6-dimethylbenzimidazole | cytosol | 3.1.3.73 | unknown gene | -
S adenosyl L methionine uroporphyrinogen III C methyltransferase | S-Adenosyl-L-methionine + Uroporphyrinogen III <-> S-Adenosyl-L-homocysteine + H+ + Precorrin 1 | cytosol | - | g.239699.CDS.2769 or g.239699.CDS.2468 or g.239699.CDS.3235 or g.239699.CDS.3646 | -
S adenosyl L methionine precorrin 1 C methyltransferase | S-Adenosyl-L-methionine + Precorrin 1 <-> S-Adenosyl-L-homocysteine + dihydrosirohydrochlorin | cytosol | - | g.239699.CDS.3646 or g.239699.CDS.3235 or g.239699.CDS.2769 or g.239699.CDS.2468 | -
sirohydrochlorin dehydrogenase (NAD) | dihydrosirohydrochlorin + NAD+ -> H+ + NADH + sirohydrochlorin | cytosol | 1.3.1.76 | unknown gene | -
sirohydrochlorin ferrochelatase | Fe2+ + sirohydrochlorin -> 3 H+ + Siroheme | cytosol | 4.99.1.4 | g.239699.CDS.3646 or g.239699.CDS.2468 or g.239699.CDS.2769 | -

Genes: g.239699.CDS.2289, g.239699.CDS.1800, g.239699.CDS.2413, g.239699.CDS.3646, g.239699.CDS.3235, g.239699.CDS.2769, g.239699.CDS.2468, g.239699.CDS.3473